Propanoate metabolism in Lactobacillus crispatus
Subsystem of Lactobacillus crispatus strain VMC7 (Tjmoutinho/Lactobacillus), a genome-scale metabolic model of Lactobacillus crispatus. It holds 6 reactions and 10 genes.
The model file names no subsystems; reactions are grouped by the subsystem or pathway that their identifiers have in BiGG, VMH, KEGG or MetaCyc, so a group may be only a fragment of its pathway.

1. (S)-2-Methyl-3-oxopropanoyl-CoA:pyruvate carboxyltransferase (rxn00678_c), EC 2.1.3.1
   Pyruvate + D-methylmalonyl-CoA ⇌ Oxaloacetate + Propionyl-CoA  (cytosol)
   Genes: 47770__SBML_DOT SBML_DOT__peg_._901

2. Malonyl-CoA:pyruvate carboxytransferase (rxn00258_c), EC 2.1.3.1
   Pyruvate + Malonyl-CoA ⇌ Acetyl-CoA + Oxaloacetate  (cytosol)
   Genes: 47770__SBML_DOT SBML_DOT__peg_._901

3. propanoyl-CoA:phosphate propanoyltransferase (rxn00670_c), EC 2.3.1.-, 2.3.1.222, 2.3.1.8
   Phosphate + Propionyl-CoA ⇌ CoA + Propionyl phosphate  (cytosol)
   Genes: 47770__SBML_DOT SBML_DOT__peg_._1249

4. ATP:propanoate phosphotransferase (rxn00985_c), EC 2.7.2.1, 2.7.2.15
   ATP + Propionate ⇌ ADP + Propionyl phosphate  (cytosol)
   Genes: 47770__SBML_DOT SBML_DOT__peg_._1216 or 47770__SBML_DOT SBML_DOT__peg_._1521 or 47770__SBML_DOT SBML_DOT__peg_._2114

5. 3-oxopropanoate:NADP+ oxidoreductase (CoA-malonylating) (rxn00532_c), EC 1.2.1.-, 1.2.1.18, 1.2.1.75
   NADP + CoA + 3-Oxopropanoate ⇌ NADPH + H+ + Malonyl-CoA  (cytosol)
   Genes: 47770__SBML_DOT SBML_DOT__peg_._73

6. 2-Hydroxybutyrate:NAD+ oxidoreductase (rxn00741_c), EC 1.1.1.27
   NAD + 2-Hydroxybutyrate ⇌ NADH + H+ + 2-Oxobutyrate  (cytosol)
   Genes: 47770__SBML_DOT SBML_DOT__peg_._1765 or 47770__SBML_DOT SBML_DOT__peg_._2143 or 47770__SBML_DOT SBML_DOT__peg_._2210